One subsystem of AGORA2 Enterococcus faecalis SF24396, a genome-scale metabolic model of Enterococcus faecalis SF24396, version 2.01: 3 reactions and 3 genes.

1. 4-Hydroxy-L-threonine synthase, EC 4.2.3.1
   H2O + O-Phospho-4-hydroxy-L-threonine -> 4-Hydroxy-L-threonine + phosphate  (cytosol)
   Genes: UMO_RS13445

2. Erythronate 4-phosphate (4per) dehydrogenase, EC 1.1.1.290
   4-Phospho-D-erythronate + NAD+ <-> H+ + NADH + 2-Oxo-3-hydroxy-4-phosphobutanoate  (cytosol)
   Genes: 1158665.3.2573_4.peg

3. Pyridoxal Kinase, EC 2.7.1.35
   ATP + Pyridoxal -> ADP + H+ + Pyridoxal 5-phosphate  (cytosol)
   Genes: 1158665.3.1688_12.peg

Subsystem: Vitamin B6 metabolism